One subsystem of Lactobacillus plantarum strain RI-140 (Tjmoutinho/Lactobacillus), a genome-scale metabolic model of Lactiplantibacillus plantarum: 21 reactions and 30 genes.
The model file names no subsystems; reactions are grouped by the subsystem or pathway that their identifiers have in BiGG, VMH, KEGG or MetaCyc, so a group may be only a fragment of its pathway.

1. ATP:L-aspartate 4-phosphotransferase, EC 2.7.2.4
   ATP + L-Aspartate <-> ADP + 4-Phospho-L-aspartate  (cytosol)
   Genes: (1590_._369_._peg_._2580 or 1590_._369_._peg_._2892) or 1590_._369_._peg_._1637

2. L-Aspartate-4-semialdehyde:NADP+ oxidoreductase (phosphorylating), EC 1.2.1.11
   NADPH + H+ + 4-Phospho-L-aspartate -> NADP + Phosphate + L-Aspartate4-semialdehyde  (cytosol)
   Genes: 1590_._369_._peg_._2830 or 1590_._369_._peg_._2830

3. L-Homoserine:NAD+ oxidoreductase, EC 1.1.1.3
   NAD + L-Homoserine <-> NADH + H+ + L-Aspartate4-semialdehyde  (cytosol)
   Genes: (1590_._369_._peg_._2031 or 1590_._369_._peg_._2857) or (1590_._369_._peg_._2031 or 1590_._369_._peg_._2857)

4. L-Homoserine:NADP+ oxidoreductase, EC 1.1.1.3
   NADP + L-Homoserine <-> NADPH + H+ + L-Aspartate4-semialdehyde  (cytosol)
   Genes: (1590_._369_._peg_._2031 or 1590_._369_._peg_._2857) or (1590_._369_._peg_._2031 or 1590_._369_._peg_._2857)

5. ATP:(R)-glycerate 3-phosphotransferase, EC 2.7.1.31
   ATP + Glycerate <-> ADP + H+ + 3-Phosphoglycerate  (cytosol)
   Genes: 1590_._369_._peg_._2067

6. 3-Phospho-D-glycerate:NAD+ 2-oxidoreductase, EC 1.1.1.95
   NAD + 3-Phosphoglycerate <-> NADH + H+ + 3-Phosphonooxypyruvate  (cytosol)
   Genes: 1590_._369_._peg_._2251 or 1590_._369_._peg_._2554 or 1590_._369_._peg_._527

7. 3-Phosphoserine:2-oxoglutarate aminotransferase, EC 2.6.1.52
   2-Oxoglutarate + phosphoserine <-> L-Glutamate + 3-Phosphonooxypyruvate  (cytosol)
   Genes: 1590_._369_._peg_._2250

8. D-Glycerate:NADP+ 2-oxidoreductase, EC 1.1.1.79, 1.1.1.81
   NADP + Glycerate <-> NADPH + H+ + Hydroxypyruvate  (cytosol)
   Genes: 1590_._369_._peg_._1968 or 1590_._369_._peg_._1968

9. D-Glycerate:NAD+ 2-oxidoreductase, EC 1.1.1.26, 1.1.1.29, 1.1.1.81
   NAD + Glycerate <-> NADH + H+ + Hydroxypyruvate  (cytosol)
   Genes: 1590_._369_._peg_._1968 or 1590_._369_._peg_._1968 or 1590_._369_._peg_._1968

10. ATP:L-homoserine O-phosphotransferase, EC 2.7.1.39
   ATP + L-Homoserine <-> ADP + H+ + O-Phospho-L-homoserine  (cytosol)
   Genes: 1590_._369_._peg_._2032

11. O-phospho-L-homoserine phosphate-lyase (adding water;L-threonine-forming), EC 4.2.3.1, 4.2.99.2
   H2O + O-Phospho-L-homoserine -> Phosphate + L-Threonine  (cytosol)
   Genes: 1590_._369_._peg_._499

12. L-Arginine:glycine amidinotransferase, EC 2.1.4.1
   Glycine + L-Arginine <-> Ornithine + Glycocyamine  (cytosol)
   Genes: 1590_._369_._peg_._2093 or 1590_._369_._peg_._825

13. rxn12191, EC 1.1.1.-, 1.1.1.1
   NADP + Choline <-> NADPH + H+ + Betaine aldehyde  (cytosol)
   Genes: 1590_._369_._peg_._1830 or 1590_._369_._peg_._1951 or 1590_._369_._peg_._259 or 1590_._369_._peg_._3103 or 1590_._369_._peg_._3309

14. choline dehydrogenase, EC 1.1.1.1
   NAD + Choline <-> NADH + H+ + Betaine aldehyde  (cytosol)
   Genes: 1590_._369_._peg_._1830 or 1590_._369_._peg_._1951 or 1590_._369_._peg_._259 or 1590_._369_._peg_._3103 or 1590_._369_._peg_._3309

15. L-cystathionine cysteine-lyase (deaminating; 2-oxobutanoate-forming), EC 4.4.1.1
   H2O + Cystathionine -> NH3 + L-Cysteine + 2-Oxobutyrate  (cytosol)
   Genes: 1590_._369_._peg_._1897

16. L-serine hydro-lyase (adding hydrogen sulfide, L-cysteine-forming), EC 4.2.1.22
   L-Serine + H+ + H2S <-> H2O + L-Cysteine  (cytosol)
   Genes: 1590_._369_._peg_._1896

17. D-serine ammonia-lyase, EC 4.3.1.18
   D-Serine -> NH3 + Pyruvate  (cytosol)
   Genes: 1590_._369_._peg_._515

18. L-serine ammonia-lyase, EC 4.2.1.13, 4.3.1.17, 4.3.1.19
   L-Serine -> NH3 + Pyruvate  (cytosol)
   Genes: 1590_._369_._peg_._65 and 1590_._369_._peg_._66

19. 5,10-Methylenetetrahydrofolate:glycine hydroxymethyltransferase, EC 2.1.2.1
   H2O + Glycine + 5-10-Methylenetetrahydrofolate <-> L-Serine + Tetrahydrofolate  (cytosol)
   Genes: 1590_._369_._peg_._2488

20. L-serine hydro-lyase [adding 1-C-(indol-3-yl)glycerol 3-phosphate; L-tryptophan and glyceraldehyde-3-phosphate-forming], EC 4.2.1.20
   L-Serine + Indoleglycerol phosphate -> H2O + L-Tryptophan + Glyceraldehyde3-phosphate  (cytosol)
   Genes: 1590_._369_._peg_._252 and 1590_._369_._peg_._253

21. S-aminomethyldihydrolipoylprotein:(6S)-tetrahydrofolate aminomethyltransferase (ammonia-forming), EC 2.1.2.10
   Tetrahydrofolate + S-Aminomethyldihydrolipoylprotein -> NH3 + 5-10-Methylenetetrahydrofolate + Dihydrolipolprotein  (cytosol)
   Genes: 1590_._369_._peg_._465

Genes: 1590_._369_._peg_._65, 1590_._369_._peg_._66, 1590_._369_._peg_._2580, 1590_._369_._peg_._2892, 1590_._369_._peg_._1637, 1590_._369_._peg_._2067, 1590_._369_._peg_._2488, 1590_._369_._peg_._2031, 1590_._369_._peg_._2857, 1590_._369_._peg_._2830, 1590_._369_._peg_._1968, 1590_._369_._peg_._2032, 1590_._369_._peg_._2093, 1590_._369_._peg_._825, 1590_._369_._peg_._1830, 1590_._369_._peg_._1951, 1590_._369_._peg_._259, 1590_._369_._peg_._3103, 1590_._369_._peg_._3309, 1590_._369_._peg_._499, 1590_._369_._peg_._1896, 1590_._369_._peg_._2251, 1590_._369_._peg_._2554, 1590_._369_._peg_._527, 1590_._369_._peg_._465, 1590_._369_._peg_._1897, 1590_._369_._peg_._515, 1590_._369_._peg_._252, 1590_._369_._peg_._253, 1590_._369_._peg_._2250

Subsystem: Glycine, serine and threonine metabolism